AGORA2 Streptococcus agalactiae CJB111: CoA synthesis
Organism: Streptococcus agalactiae CJB111
10 reactions and 9 genes.

1. 2 dehydropantoate formaldehyde lyase 3 methyl 2 oxobutanoate forming
   2-Dehydropantoate <=> 3-methyl-2-oxobutanoate + formaldehyde  (cytosol)
   Genes: SAM_RS09620
   MetaNetX MNXR7147

2. acyl-carrier protein synthase, EC 2.7.8.7
   apoprotein + CoA => acyl carrier protein + H+ + adenosine 3,5-bismonophosphate(4-)  (cytosol)
   Genes: SAM_RS04550
   MetaNetX MNXR81542

3. 2-dehydropantoate 2-reductase, EC 1.1.1.169
   2-Dehydropantoate + H+ + NADPH => NADP+ + (R)-Pantoate  (cytosol)
   Genes: 342617.4.695.peg

4. Pantothenate Kinase, EC 2.7.1.33
   ATP + (R)-Pantothenate => D-4-Phosphopantothenate + ADP + H+  (cytosol)
   Genes: 342617.4.551_7.peg
   Rhea 16376; KEGG R03018; MetaNetX MNXR103050

5. Phosphopantothenate-Cysteine Ligase, EC 6.3.2.-, 6.3.2.5
   D-4-Phosphopantothenate + ATP + L-cysteine => N-((R)-4-Phosphopantothenoyl)-L-cysteine + AMP + H+ + Diphosphate  (cytosol)
   Genes: SAM_RS12740
   Rhea 25159; KEGG R04230; MetaNetX MNXR103120

6. Phosphopantothenoylcysteine Decarboxylase, EC 4.1.1.36
   N-((R)-4-Phosphopantothenoyl)-L-cysteine + H+ => CO2 + Pantetheine 4-phosphate  (cytosol)
   Genes: 342617.4.65.peg
   Rhea 16796; KEGG R03269; MetaNetX MNXR103098

7. Phosphopantetheine Adenylyltransferase (Ec 2.7.7.3)
   ATP + H+ + Pantetheine 4-phosphate => Dephospho-CoA + Diphosphate  (cytosol)
   Genes: 342617.4.982_15.peg
   MetaNetX MNXR4514

8. Dephospho Coenzyme A Kinase, EC 2.7.1.24
   ATP + Dephospho-CoA => ADP + CoA + H+  (cytosol)
   Genes: 342617.4.1194_12.peg
   Rhea 18248; KEGG R00130; MetaNetX MNXR97762

9. ATP:Pantothenate 4-Phosphotransferase, EC 2.7.1.33
   ATP + pantetheine <=> ADP + H+ + Pantetheine 4-phosphate  (cytosol)
   Genes: 342617.4.551_7.peg
   MetaNetX MNXR5843

10. (R)-4-Phosphopantothenate:L-Cysteine Ligase Ec:6.3.2.5
   D-4-Phosphopantothenate + CTP + L-cysteine => N-((R)-4-Phosphopantothenoyl)-L-cysteine + CMP + H+ + Diphosphate  (cytosol)
   Genes: 342617.4.66.peg
   MetaNetX MNXR4400

Genes: SAM_RS09620, SAM_RS04550, 342617.4.1194_12.peg, 342617.4.695.peg, 342617.4.551_7.peg, 342617.4.65.peg, SAM_RS12740, 342617.4.982_15.peg, 342617.4.66.peg